One subsystem of Model Exported from COBRA Toolbox (emilpaulitz/PCM), a genome-scale metabolic model of an organism or community that the file does not name: 3 reactions and 3 genes.

reaction | equation | compartment | EC | gene rule | PMID
13-lipoperoxidase | O2, oxygen [chloroplast] + [FA0101] FA 18:3(9Z,12Z,15Z) [chloroplastMembrane] + 0.381141 prot_G00093 [chloroplast] -> [FA0200] FA 18:3;O2 [(9Z,11E,15Z)-(13S)-Hydroperoxyoctadeca-9,11,15-trienoate] [chloroplastMembrane] | several | 1.13.11.12 | ATws_4_1G60580 | -
13-lipoperoxidase | O2, oxygen [chloroplast] + [FA0101] FA 18:3(9Z,12Z,15Z) [chloroplastMembrane] + 0.382131 prot_G00002 [chloroplast] -> [FA0200] FA 18:3;O2 [(9Z,11E,15Z)-(13S)-Hydroperoxyoctadeca-9,11,15-trienoate] [chloroplastMembrane] | several | 1.13.11.12 | ATws_4_1G65320 | -
13-lipoperoxidase | O2, oxygen [chloroplast] + [FA0101] FA 18:3(9Z,12Z,15Z) [chloroplastMembrane] + 0.372517 prot_G00742 [chloroplast] -> [FA0200] FA 18:3;O2 [(9Z,11E,15Z)-(13S)-Hydroperoxyoctadeca-9,11,15-trienoate] [chloroplastMembrane] | several | 1.13.11.12 | ATws_4_3G41050 | -

Genes: ATws_4_1G60580, ATws_4_1G65320, ATws_4_3G41050

Subsystem: MetaCyc:traumatin and (Z)-3-hexen-1-yl acetate biosynthesis